AGORA2 Escherichia coli ATCC 700728: Cell wall biosynthesis
Organism: Escherichia coli ATCC 700728
39 reactions and 37 genes.

reaction | equation | compartment | EC | gene rule | PMID
CDPEAS: R07384 | CMP + 2 H+ + Plasmenylethanolamine ⇌ 1-Alkenyl-2-acylglycerol + CDP-ethanolamine(1-) | cytosol | - | WP_000964134.1 or BC33_RS22455 | -
ETHAAL: Ethanolamine ammonia-lyase | Ethanolamine → Acetaldehyde + Ammonium | cytosol | 4.3.1.7 | (BC33_RS09820 or WP_000769961.1) or (WP_000372370.1 or BC33_RS09825) or (BC33_RS17750 or WP_000423729.1) | -
ETHAP: Ethanolamine phosphorylase | Ethanolamine + phosphate → (2-Aminoethyl)phosphonate + Hydrogen peroxide | cytosol | 4.99.1.- | BC33_RS05640 | -
G1PACT: glucosamine-1-phosphate N-acetyltransferase | Acetyl-CoA + D-Glucosamine 1-phosphate → N-Acetyl-D-glucosamine 1-phosphate + CoA + H+ | cytosol | 2.3.1.157 | 1051353.3.4353_5_4.peg | -
GLNSP1: glutamine synthetase (uaaAgld) | ATP + Ammonium + Undecaprenyl-diphospho-N-acetylmuramoyl-(N-acetylglucosamine)-L-alanyl-D-glutamyl-L-lysyl-D-alanyl-D-alanine → ADP + H+ + phosphate + Undecaprenyl-diphospho-N-acetylmuramoyl-(N-acetylglucosamine)-L-alanyl-D-glutaminyl-L-lysyl-D-alanyl-D-alanine | cytosol | 6.3.1.2 | BC33_RS02735 | -
HBCD: 3-hydroxybutyryl-CoA dehydrogenase | 3-hydroxyadipyl-CoA + NAD+ → 2 H+ + NADH + 3-Oxoadipyl-CoA | cytosol | 1.1.1.157 | - | -
HDG3PACT: Hexadecanoyl(palmitoyl)-glycerol-3-phosphate O-acyltransferase | Glycerol 3-phosphate + fa6coa,Iso-C16:0 CoA Isohexadecanoyl-CoA ⇌ 1-hexadecanoyl-sn-glycerol 3-phosphate + CoA | cytosol | - | (BC33_RS01835 or WP_001272796.1) or (BC33_RS18015 and BC33_RS06805) | -
PGAMT: phosphoglucosamine mutase | D-Glucosamine 1-phosphate ⇌ D-Glucosamine 6-phosphate | cytosol | 5.4.2.10 | 1051353.3.3755_3.peg | -
SGAT: Stearoyl-glycerol-3-phosphate O-acyltransferase | Glycerol 3-phosphate + Stearoyl-CoA (n-C18:0CoA) → 1-octadecanoyl-sn-glycerol 3-phosphate + CoA | cytosol | - | (BC33_RS01835 or WP_001272796.1) or (BC33_RS18015 and BC33_RS06805) | -
TDG3PACT: Tetradecanoyl-CoA(myristoyl)-glycerol-3-phosphate O-acyltransferase | Glycerol 3-phosphate + Tetradecanoyl-CoA (n-C14:0CoA) ⇌ 1-tetradecanoyl-sn-glycerol 3-phosphate + CoA | cytosol | - | (WP_001272796.1 or BC33_RS01835) or (BC33_RS18015 and BC33_RS06805) | -
TDPAGTA: dTDP-4-amino-4,6-dideoxy-D-glucose transaminase | dTDP-4-dehydro-6-deoxy-alpha-D-glucose(2-) + L-glutamate → 2-Oxoglutarate + dTDP-4-amino-4,6-dideoxy-D-galactose | cytosol | 2.6.1.59 | BC33_RS03290 | -
TDPADGAT: dTDP-4-amino-4,6-dideoxy-D-glucose acetyltransferase | Acetyl-CoA + dTDP-4-amino-4,6-dideoxy-D-galactose → CoA + dTDP-4-acetamido-4,6-dideoxy-D-galactose + H+ | cytosol | 2.3.1.210 | BC33_RS03295 | -
TDPDRE: DTDP-4-Dehydrorhamnose 3, 5-Epimerase | dTDP-4-dehydro-6-deoxy-alpha-D-glucose(2-) → dTDP-4-dehydro-6-deoxy-L-mannose(2-) | cytosol | 5.1.3.13 | - | -
TECA5S140: myristoyl-lipoteichoic acid synthesis (n=24), linked, N-acetylglucosamine substituted | Myristoyllipoteichoic acid (n=24), linked, unsubstituted + 24 UDP-N-acetyl-alpha-D-glucosamine(2-) ⇌ 24 H+ + Myristoyllipoteichoic acid (n=24), linked, N-acetyl-D-glucosamine + 24 UDP | cytosol | 2.7.8.- | BC33_RS03325 | -
TECA5S160: palmitoyl-lipoteichoic acid synthesis (n=24), linked, N-acetylglucosamine substituted | Palmitoyllipoteichoic acid (n=24), linked, unsubstituted + 24 UDP-N-acetyl-alpha-D-glucosamine(2-) ⇌ 24 H+ + Palmitoyllipoteichoic acid (n=24), linked, N-acetyl-D-glucosamine + 24 UDP | cytosol | 2.7.8.- | BC33_RS03325 | -
TECA5S180: stearoyl-lipoteichoic acid synthesis (n=24), linked, N-acetylglucosamine substituted | Stearoyllipoteichoic acid (n=24), linked, unsubstituted + 24 UDP-N-acetyl-alpha-D-glucosamine(2-) ⇌ 24 H+ + Stearoyllipoteichoic acid (n=24), linked, N-acetyl-D-glucosamine + 24 UDP | cytosol | 2.7.8.- | BC33_RS03325 | -
TECA5SAI15: anteisopentadecanoyl-lipoteichoic acid synthesis (n=24), linked, N-acetylglucosamine substituted | Anteisopentadecanoyllipoteichoic acid (n=24), linked, unsubstituted + 24 UDP-N-acetyl-alpha-D-glucosamine(2-) ⇌ Anteisopentadecanoyllipoteichoic acid (n=24), linked, N-acetyl-D-glucosamine + 24 H+ + 24 UDP | cytosol | 2.7.8.- | BC33_RS03325 | -
TECA5SAI17: anteisoheptadecanoyl-lipoteichoic acid synthesis (n=24), linked, N-acetylglucosamine substituted | Anteisoheptadecanoyllipoteichoic acid (n=24), linked, unsubstituted + 24 UDP-N-acetyl-alpha-D-glucosamine(2-) ⇌ Anteisoheptadecanoyllipoteichoic acid (n=24), linked, N-acetyl-D-glucosamine + 24 H+ + 24 UDP | cytosol | 2.7.8.- | BC33_RS03325 | -
TECA5SI14: isotetradecanoyl-lipoteichoic acid synthesis (n=24), linked, N-acetylglucosamine substituted | Isotetradecanoyllipoteichoic acid (n=24), linked, unsubstituted + 24 UDP-N-acetyl-alpha-D-glucosamine(2-) ⇌ 24 H+ + Isotetradecanoyllipoteichoic acid (n=24), linked, N-acetyl-D-glucosamine + 24 UDP | cytosol | 2.7.8.- | BC33_RS03325 | -
TECA5SI15: isopentadecanoyl-lipoteichoic acid synthesis (n=24), linked, N-acetylglucosamine substituted | Isopentadecanoyllipoteichoic acid (n=24), linked, unsubstituted + 24 UDP-N-acetyl-alpha-D-glucosamine(2-) ⇌ 24 H+ + Isopentadecanoyllipoteichoic acid (n=24), linked, N-acetyl-D-glucosamine + 24 UDP | cytosol | 2.7.8.- | BC33_RS03325 | -
TECA5SI16: isohexadecanoyl-lipoteichoic acid synthesis (n=24), linked, N-acetylglucosamine substituted | Isohexadecanoyllipoteichoic acid (n=24), linked, unsubstituted + 24 UDP-N-acetyl-alpha-D-glucosamine(2-) ⇌ 24 H+ + Isohexadecanoyllipoteichoic acid (n=24), linked, N-acetyl-D-glucosamine + 24 UDP | cytosol | 2.7.8.- | BC33_RS03325 | -
TECA5SI17: isoheptadecanoyl-lipoteichoic acid synthesis (n=24), linked, N-acetylglucosamine substituted | Isoheptadecanoyllipoteichoic acid (n=24), linked, unsubstituted + 24 UDP-N-acetyl-alpha-D-glucosamine(2-) ⇌ 24 H+ + Isoheptadecanoyllipoteichoic acid (n=24), linked, N-acetyl-D-glucosamine + 24 UDP | cytosol | 2.7.8.- | BC33_RS03325 | -
UAPGR: UDP-N-acetylenolpyruvoylglucosamine reductase | H+ + NADPH + UDP-N-acetyl-3-O-(1-carboxyvinyl)-D-glucosamine → NADP+ + UDP-N-acetylmuramate | cytosol | 1.1.1.158 | BC33_RS02180 or WP_001016661.1 | -
UAMAS: UDP-N-acetylmuramoyl-L-alanine synthetase | L-alanine + ATP + UDP-N-acetylmuramate → ADP + H+ + phosphate + UDP-N-acetylmuramoyl-L-alanine | cytosol | 6.3.2.8 | BC33_RS22435 or (WP_000919231.1 or WP_000044848.1) | -
UAMAGS: UDP-N-acetylmuramoyl-L-alanyl-D-glutamate synthetase | ATP + D-Glutamate + UDP-N-acetylmuramoyl-L-alanine → ADP + H+ + phosphate + UDP-N-acetylmuramoyl-L-alanyl-D-glutamate | cytosol | 6.3.2.9 | BC33_RS22450 | -
AMAGLL: UDP-N-acetylmuramoyl-L-alanyl-D-glutamate:L-lysine ligase | ATP + L-lysine + UDP-N-acetylmuramoyl-L-alanyl-D-glutamate ⇌ ADP + H+ + phosphate + UDP-N-acetylmuramoyl-L-alanyl-alpha-D-glutamyl-L-lysine | cytosol | - | BC33_RS07600 or WP_000192748.1 | -
UAAGDS: UDP-N-acetylmuramoyl-L-alanyl-D-glutamyl-meso-2,6-diaminopimelate synthetase | meso-2,6-Diaminoheptanedioate + ATP + UDP-N-acetylmuramoyl-L-alanyl-D-glutamate → ADP + H+ + phosphate + UDP-N-acetylmuramoyl-L-alanyl-D-gamma-glutamyl-meso-2,6-diaminopimelate | cytosol | 6.3.2.13 | BC33_RS22465 | -
UGMDDS: UDP-N-acetylmuramoyl-L-alanyl-D-glutamyl-meso-2,6-diaminopimeloyl-D-alanyl-D-alanine synthetase | D-Alanyl-D-alanine + ATP + UDP-N-acetylmuramoyl-L-alanyl-D-gamma-glutamyl-meso-2,6-diaminopimelate → ADP + H+ + phosphate + UDP-N-acetylmuramoyl-L-alanyl-D-glutamyl-meso-2,6-diaminopimeloyl-D-alanyl-D-alanine | cytosol | 6.3.2.15 | - | -
PAPPT3: phospho-N-acetylmuramoyl-pentapeptide-transferase (meso-2,6-diaminopimelate) | Undecaprenyl phosphate + UDP-N-acetylmuramoyl-L-alanyl-D-glutamyl-meso-2,6-diaminopimeloyl-D-alanyl-D-alanine → Undecaprenyl-diphospho-N-acetylmuramoyl-L-alanyl-D-glutamyl-meso-2,6-diaminopimeloyl-D-alanyl-D-alanine + UMP | cytosol | 2.7.8.13 | BC33_RS22455 or WP_000964134.1 | -
UAGPT3: UDP-N-acetylglucosamine-N-acetylmuramyl-(pentapeptide)pyrophosphoryl-undecaprenol N-acetylglucosamine transferase | UDP-N-acetyl-alpha-D-glucosamine(2-) + Undecaprenyl-diphospho-N-acetylmuramoyl-L-alanyl-D-glutamyl-meso-2,6-diaminopimeloyl-D-alanyl-D-alanine → H+ + Undecaprenyl-diphospho-N-acetylmuramoyl-(N-acetylglucosamine)-L-ala-D-glu-meso-2,6-diaminopimeloyl-D-ala-D-ala + UDP | cytosol | 2.4.1.227 | WP_001275836.1 or BC33_RS22440 | -
GLNSP3: glutamine synthetase (uaagmda) | ATP + Ammonium + Undecaprenyl-diphospho-N-acetylmuramoyl-(N-acetylglucosamine)-L-ala-D-glu-meso-2,6-diaminopimeloyl-D-ala-D-ala → ADP + H+ + phosphate + Undecaprenyl-diphospho-N-acetylmuramoyl-(N-acetylglucosamine)-L-alanyl-D-glutaminyl-meso-2,6-diaminopimeloyl-D-alanyl-D-alanine | cytosol | 6.3.1.2 | BC33_RS02735 | -
PEPGLY: Peptidoglycan subunit synthesis | Peptidoglycan polymer (n-1 subunits) + H+ + Undecaprenyl-diphospho-N-acetylmuramoyl-(N-acetylglucosamine)-L-ala-D-glu-meso-2,6-diaminopimeloyl-D-ala-D-ala → Peptidoglycan polymer (n subunits) + CO2 + Undecaprenyl diphosphate | cytosol | - | BC33_RS05545 or BC33_RS22160 | -
UDCPDP: undecaprenyl-diphosphatase | H2O + Undecaprenyl diphosphate → H+ + phosphate + Undecaprenyl phosphate | cytosol | 3.6.1.27 | BC33_RS06815 or WP_001281927.1 or WP_001301859.1 | -
ACGAMT: UDP-N-acetylglucosamine:undecaprenylphosphate N-acetylglucosamine -1-phosphate transferase | UDP-N-acetyl-alpha-D-glucosamine(2-) + Undecaprenyl phosphate → UMP + Undecaprenyl diphospho N-acetyl-glucosamine | cytosol | 2.7.8.33 | BC33_RS03325 | -
PAPPT2: phospho-N-acetylmuramoyl-pentapeptide-transferase (gamma-glutamate) | UDP-N-acetylmuramoyl-L-alanyl-gamma-D-glutamyl-L-lysyl-D-alanyl-D-alanine + Undecaprenyl phosphate → Undecaprenyl-diphospho-N-acetylmuramoyl-L-alanyl-gamma-D-glutamyl-L-lysyl-D-alanyl-D-alanine + UMP | cytosol | 2.7.8.13 | BC33_RS22455 or WP_000964134.1 | -
UAGPT2: UDP-N-acetylglucosamine-N-acetylmuramyl-(pentapeptide)pyrophosphoryl-undecaprenol N-acetylglucosamine transferase | Undecaprenyl-diphospho-N-acetylmuramoyl-L-alanyl-gamma-D-glutamyl-L-lysyl-D-alanyl-D-alanine + UDP-N-acetyl-alpha-D-glucosamine(2-) → H+ + Undecaprenyl-diphospho-N-acetylmuramoyl-(N-acetylglucosamine)-L-alanyl-gamma-D-glutamyl-L-lysyl-D-alanyl-D-alanine + UDP | cytosol | 2.4.1.227 | BC33_RS22440 or WP_001275836.1 | -
GLNSP2: glutamine synthetase (uaaGgla) | ATP + Ammonium + Undecaprenyl-diphospho-N-acetylmuramoyl-(N-acetylglucosamine)-L-alanyl-gamma-D-glutamyl-L-lysyl-D-alanyl-D-alanine → ADP + H+ + phosphate + Undecaprenyl-diphospho-N-acetylmuramoyl-(N-acetylglucosamine)-L-alanyl-D-isoglutaminyl-L-lysyl-D-alanyl-D-alanine | cytosol | 6.3.1.2 | BC33_RS02735 | -
UDCPDPS: Undecaprenyl diphosphate synthase | Farnesyl diphosphate + 8 Isopentenyl diphosphate → 8 Diphosphate + Undecaprenyl diphosphate | cytosol | 2.5.1.31 | BC33_RS22045 | -
URFGTT | 2-Octaprenyl-6-methoxy-1,4-benzoquinone + S-Adenosyl-L-methionine → 2-Octaprenyl-3-methyl-6-methoxy-1,4-benzoquinone + S-Adenosyl-L-homocysteine + H+ | cytosol | 2.1.1.- | 1051353.3.4444_13.peg | -